One subsystem of AGORA2 Bacillus atrophaeus ATCC 9372 2, a genome-scale metabolic model of Bacillus atrophaeus ATCC 9372 2, version 2.01: 14 reactions and 29 genes.

reaction | equation | compartment | EC | gene rule | PMID
3-deoxy-D-arabino-heptulosonate 7-phosphate synthetase | D-Erythrose 4-phosphate + H2O + Phosphoenolpyruvate -> 2-Dehydro-3-deoxy-D-arabino-heptonate 7-phosphate + phosphate | cytosol | 4.1.2.15 | unknown gene and BATR722_RS15705 and unknown gene | -
3-dehydroquinate synthase | 2-Dehydro-3-deoxy-D-arabino-heptonate 7-phosphate -> 3-Dehydroquinate + phosphate | cytosol | 4.2.3.4 | BATR722_RS07310 or WP_004429763.1 | -
3-dehydroquinate dehydratase, irreversible | 3-Dehydroquinate -> 3-Dehydroshikimate + H2O | cytosol | 4.2.1.10 | (BATR722_RS11220 or BATR722_RS07495) or BATR722_RS08595 | -
shikimate dehydrogenase | 3-Dehydroshikimate + H+ + NADPH <-> NADP+ + Shikimate | cytosol | 1.1.1.25 | BATR722_RS09175 or BATR722_RS11215 or (WP_003328643.1 or WP_003325383.1) | -
shikimate kinase | ATP + Shikimate -> ADP + H+ + Shikimate 5-phosphate | cytosol | 2.7.1.71 | 723892.3.1410_1.peg | -
3-phosphoshikimate 1-carboxyvinyltransferase | Phosphoenolpyruvate + Shikimate 5-phosphate <-> 5-O-(1-Carboxyvinyl)-3-phosphoshikimate + phosphate | cytosol | 2.5.1.19 | 723892.3.1547_6.peg | -
chorismate synthase | 5-O-(1-Carboxyvinyl)-3-phosphoshikimate -> chorismate + phosphate | cytosol | 4.2.3.5 | 723892.3.1558_9.peg | -
chorismate mutase | chorismate -> Prephenate | cytosol | 5.4.99.5 | 723892.3.1556_11.peg or 723892.3.3349_10.peg | -
L-arogenate:2-oxoglutarate aminotransferase | L-Arogenate + Oxaloacetate <-> L-aspartate + Prephenate | cytosol | 2.6.1.57 | 723892.3.1521_21.peg or 723892.3.1549_17_20.peg or 723892.3.1549_17_20.peg or 723892.3.2739_21.peg or 723892.3.2773_21.peg or 723892.3.2792_21.peg or 723892.3.3113_21.peg or 723892.3.3935_21.peg or 723892.3.3936_21.peg or 723892.3.861_21.peg | -
prephenate dehydratase | H+ + Prephenate -> CO2 + H2O + keto-phenylpyruvate | cytosol | 4.2.1.51 | 723892.3.1117_13.peg | -
D-Phenylalanine:2-oxoglutarate aminotransferase | 2-Oxoglutarate + D-Phenylalanine <-> D-Glutamate + keto-phenylpyruvate | cytosol | - | WP_003327785.1 | -
Phenylalanine Transaminase | 2-Oxoglutarate + L-phenylalanine <-> L-glutamate + keto-phenylpyruvate | cytosol | 2.6.1.1, 2.6.1.42, 2.6.1.5, 2.6.1.57, 2.6.1.58, 2.6.1.9 | 723892.3.1521_21.peg or 723892.3.1549_17_20.peg or 723892.3.1549_17_20.peg or 723892.3.2739_21.peg or 723892.3.2773_21.peg or 723892.3.2792_21.peg or 723892.3.3113_21.peg or 723892.3.3935_21.peg or 723892.3.3936_21.peg or 723892.3.861_21.peg | -
3,4-dihydroxy-L-phenylalanine:oxygen oxidoreductase (deaminating) | 2 L-dopa <-> 2 3-(4-hydroxyphenyl)pyruvate + 2 Ammonium | cytosol | - | WP_003327203.1 | -
L-Phenylalanine ammonia-lyase | L-phenylalanine <-> trans-Cinnamate + Ammonium | cytosol | - | BATR722_RS13860 or WP_003326245.1 | -

Subsystem: Phenylalanine metabolism